Cyanoamino acid metabolism - Parageobacillus thermoglucosidasius DSM 2542
KEGG pathway ptl00460
Organism: Parageobacillus thermoglucosidasius DSM 2542 (Prokaryotes > Bacteria > Bacilli > Parageobacillus)
Genes are placed on KEGG's reference pathway by orthology. The organism may not use every step.
Class: Metabolism > Metabolism of other amino acids

Reactions:
- Formamide => Ammonia. Formamide + H2O <=> Formate + Ammonia (R00524, EC 3.5.1.49). Catalysed by formamidase: AOT13_10130.
- alpha-Aminopropiononitrile => Alanine. alpha-Aminopropiononitrile + 2 H2O <=> Alanine + Ammonia (R03542, EC 3.5.5.1). Catalysed by nitrilase: AOT13_12355.
- gamma-Amino-gamma-cyanobutanoate => Glutamate. gamma-Amino-gamma-cyanobutanoate + 2 H2O <=> Glutamate + Ammonia (R01887, EC 3.5.5.1). Catalysed by nitrilase: AOT13_12355.
- L-Asparagine => L-Aspartate. L-Asparagine + H2O <=> L-Aspartate + Ammonia (R00485, EC 3.5.1.1). Catalysed by L-asparaginase: AOT13_15745.
- 3-Cyano-L-alanine => gamma-Glutamyl-beta-cyanoalanine. 3-Cyano-L-alanine + L-Glutamate <=> gamma-Glutamyl-beta-cyanoalanine + H2O (R03970, EC 2.3.2.2). Catalysed by gamma-glutamyltranspeptidase / glutathione hydrolase: AOT13_03900.
- 3-Aminopropiononitrile => gamma-Glutamyl-beta-aminopropiononitrile. 3-Aminopropiononitrile + L-Glutamate <=> gamma-Glutamyl-beta-aminopropiononitrile + H2O (R03971, EC 2.3.2.2). Catalysed by gamma-glutamyltranspeptidase / glutathione hydrolase: AOT13_03900.
- Glycine <=> L-Serine. 5,10-Methylenetetrahydrofolate + Glycine + H2O <=> Tetrahydrofolate + L-Serine (R00945, EC 2.1.2.1). Catalysed by glycine hydroxymethyltransferase: AOT13_03745.
